One subsystem of Lactobacillus plantarum strain TMW 1.25 (Tjmoutinho/Lactobacillus), a genome-scale metabolic model of Lactiplantibacillus plantarum: 7 reactions and 8 genes.
The model file names no subsystems; reactions are grouped by the subsystem or pathway that their identifiers have in BiGG, VMH, KEGG or MetaCyc, so a group may be only a fragment of its pathway.

- NAD + Sorbitol 6-phosphate ⇌ NADH + H+ + D-fructose-6-phosphate in the cytosol. D-sorbitol-6-phosphate:NAD 2-oxidoreductase (EC 1.1.1.140), encoded by 1590_._469_._peg_._3053 or 1590_._469_._peg_._3053.
- ATP + L-Fucose ⇌ ADP + H+ + L-Fucose 1-phosphate in the cytosol. ATP:6-deoxy-L-galactose 1-phosphotransferase (EC 2.7.1.52), encoded by 1590_._469_._peg_._1778.
- ATP + D-Fructose ⇌ ADP + H+ + D-fructose-1-phosphate in the cytosol. ATP:D-fructose 1-phosphotransferase (EC 2.7.1.3), encoded by 1590_._469_._peg_._767.
- ATP + D-fructose-1-phosphate ⇌ ADP + H+ + D-fructose-1,6-bisphosphate in the cytosol. ATP:D-fructose-1-phosphate 6-phosphotransferase (EC 2.7.1.56), encoded by 1590_._469_._peg_._1778 or 1590_._469_._peg_._2971.
- D-fructose-1-phosphate ⇌ Glycerone-phosphate + D-Glyceraldehyde in the cytosol. D-Fructose 1-phosphate D-glyceraldehyde-3-phosphate-lyase (EC 4.1.2.13), encoded by 1590_._469_._peg_._285.
- L-Rhamnulose 1-phosphate ⇌ Glycerone-phosphate + L-Lactaldehyde in the cytosol. L-Rhamnulose-1-phosphate lactaldehyde-lyase (EC 4.1.2.19), encoded by 1590_._469_._peg_._2275 or 1590_._469_._peg_._3021.
- ATP + D-Glyceraldehyde ⇌ ADP + H+ + Glyceraldehyde3-phosphate in the cytosol. ATP:D-glyceraldehyde 3-phosphotransferase (EC 2.7.1.28), encoded by 1590_._469_._peg_._2798.

Subsystem: Fructose and mannose metabolism